. (ModelSEED/MicrobiomeNotebooks): Reactions with no subsystem (part 2 of 2)
Organism: Bacteroides xylanisolvens
242 reactions and 291 genes.

- H2O + two linked disacharide pentapeptide and tetrapeptide murein units (uncrosslinked, middle of chain) <=> D-Alanine + two linked disacharide tetrapeptide murein units (uncrosslinked, middle of chain) in the cytosol. murein D,D-carboxypeptidase (murein5p4p) (periplasm) (EC 3.4.16.4), encoded by MCKEEP_05420.
- H2O + UDP-N-acetylmuramoyl-L-alanyl-D-gamma-glutamyl-meso-2,6-diaminopimelate-D-alanine <=> D-Alanine + UDP-N-acetylmuramoyl-L-alanyl-D-gamma-glutamyl-meso-2-6-diaminopimelate in the cytosol. UDP-N-acetylmuramoyl-L-alanyl-D-gamma-glutamyl-meso-2,6-diaminopimelate-D-alanine L,D-carboxypeptidase, encoded by MCKEEP_02510.
- H2O + two disacharide linked murein units, pentapeptide crosslinked tetrapeptide (A2pm->D-ala) (middle of chain) <=> D-Alanine + two disacharide linked murein units, tetrapeptide corsslinked tetrapeptide (A2pm->D-ala) (middle of chain) in the cytosol. murein D,D-carboxypeptidase (murein5px4p) (periplasm) (EC 3.4.16.4), encoded by MCKEEP_05420.
- H2O + two disacharide linked murein units, tetrapeptide corsslinked tetrapeptide (A2pm->D-ala) (middle of chain) <=> two linked disacharide tetrapeptide murein units (uncrosslinked, middle of chain) in the cytosol. murein D,D-endopeptidase (murein4px4p) (periplasm), encoded by MCKEEP_05420.
- CTP + 1,2-didodecanoyl-sn-glycerol 3-phosphate => PPi + H+ + CDP-1,2-didodecanoylglycerol in the cytosol. CDP-diacylglycerol synthetase (n-C12:0) (EC 2.7.7.41), encoded by MCKEEP_09390 or MCKEEP_11630.
- NADPH + H+ + 7-methyl-3-oxo-octanoyl-ACP <=> NADP + 7-methyl-3-hydroxy-octanoyl-ACP in the cytosol. 7-methyl-3-oxo-octanoyl-ACP:NADP+ oxidoreductase (EC 1.1.1.0), encoded by MCKEEP_01290 or MCKEEP_20755.
- 7-methyl-3-hydroxy-octanoyl-ACP <=> H2O + 7-methyl-trans-oct-2-enoyl-ACP in the cytosol. 7-methyl-3-hydroxy-octanoyl-ACP hydro-lyase (EC 4.2.1.0), encoded by MCKEEP_10315.
- NADH + H+ + 7-methyl-trans-oct-2-enoyl-ACP => NAD + 7-methyl-octanoyl-ACP in the cytosol. 7-methyl-trans-oct-2-enoyl-ACP:NAD+ oxidoreductase (A-specific) (EC 1.3.1.0), encoded by MCKEEP_10255.
- H2O + NAD + Aminoacetaldehyde => NADH + Glycine + 2 H+ in the cytosol. aldehyde dehydrogenase (aminoacetaldehyde, NAD), encoded by MCKEEP_05875.
- H2O + Ala-Leu => L-Alanine + L-Leucine in the cytosol. aminopeptidase (EC 3.4.13.18), encoded by MCKEEP_02855 or MCKEEP_19505 or MCKEEP_02355 or MCKEEP_02355.
- ATP + CoA + fa12 => PPi + AMP + fa12coa in the cytosol. FACOAL170(anteiso) (EC 6.2.1.3), encoded by MCKEEP_00055 or MCKEEP_03395 or MCKEEP_07920 or MCKEEP_16010 or MCKEEP_19305.
- NADPH + H+ + 14-methyl-3-oxo-pentadecanoyl-ACP <=> NADP + 14-methyl-3-hydroxy-pentadecanoyl-ACP in the cytosol. 14-methyl-3-oxo-pentadecanoyl-ACP:NADP+ oxidoreductase (EC 1.1.1.0), encoded by MCKEEP_01290 or MCKEEP_20755.
- ATP + Phosphate <=> ADP + PPi in the cytosol. polyphosphate kinase (EC 2.7.4.1), encoded by MCKEEP_23535.
- NADP + GDP-L-rhamnose <=> NADPH + H+ + GDP-4-oxo-L-rhamnose in the cytosol. dTDP-6-deoxy-L-mannose:NADP+ 4-oxidoreductase (EC 1.1.1.133), encoded by MCKEEP_18995 or MCKEEP_19115 or MCKEEP_22685.
- NADPH + H+ + 6-methyl-3-oxo-octanoyl-ACP <=> NADP + 6-methyl-3-hydroxy-octanoyl-ACP in the cytosol. 6-methyl-3-oxo-octanoyl-ACP:NADP+ oxidoreductase (EC 1.1.1.0), encoded by MCKEEP_01290 or MCKEEP_20755.
- H2O + Phosphatidylglycerophosphate dioctadecanoyl => Phosphate + H+ + Phosphatidylglycerol dioctadecanoyl in the cytosol. phosphatidylglycerol phosphate phosphatase (n-C18:0) (EC 3.1.3.27), encoded by MCKEEP_21810.
- H2O + NAD + Glyoxalate <=> NADH + 2 H+ + Oxalate in the cytosol. aldehyde dehydrogenase (glyoxylate, NAD), encoded by MCKEEP_05875.
- H2O + Phosphatidylglycerophosphate ditetradec-7-enoyl => Phosphate + H+ + Phosphatidylglycerol ditetradec-7-enoyl in the cytosol. phosphatidylglycerol phosphate phosphatase (n-C14:1) (EC 3.1.3.27), encoded by MCKEEP_21810.
- H2O + Diisoheptadecanoylphosphatidylglycerophosphate => Phosphate + H+ + Diisoheptadecanoylphosphatidylglycerol in the cytosol. isoheptadecanoyl-Phosphatidylglycerophosphate phosphohydrolase (EC 3.1.3.27), encoded by MCKEEP_21810.
- CTP + 1,2-dihexadec-9-enoyl-sn-glycerol 3-phosphate => PPi + H+ + CDP-1,2-dihexadec-9-enoylglycerol in the cytosol. CDP-diacylglycerol synthetase (n-C16:1) (EC 2.7.7.41), encoded by MCKEEP_09390 or MCKEEP_11630.
- CTP + 1,2-dianteisopentadecanoyl-sn-glycerol 3-phosphate => PPi + H+ + CDP-1,2-dianteisopentadecanoylglycerol in the cytosol. anteisopentadecanoyl-phosphatidate cytidylyltransferase (EC 2.7.7.41), encoded by MCKEEP_09390 or MCKEEP_11630.
- NADPH + H+ + 12-methyl-3-oxo-tetra-decanoyl-ACP <=> NADP + 12-methyl-3-hydroxy-tetra-decanoyl-ACP in the cytosol. 12-methyl-3-oxo-tetra-decanoyl-ACP:NADP+ oxidoreductase (EC 1.1.1.0), encoded by MCKEEP_01290 or MCKEEP_20755.
- NADPH + H+ + 14-methyl-3-oxo-hexa-decanoyl-ACP <=> NADP + 14-methyl-3-hydroxy-hexa-decanoyl-ACP in the cytosol. 14-methyl-3-oxo-hexa-decanoyl-ACP:NADP+ oxidoreductase (EC 1.1.1.0), encoded by MCKEEP_01290 or MCKEEP_20755.
- 14-methyl-3-hydroxy-hexa-decanoyl-ACP <=> H2O + 14-methyl-trans-hexa-dec-2-enoyl-ACP in the cytosol. 14-methyl-3-hydroxy-hexa-decanoyl-ACP hydro-lyase (EC 4.2.1.0), encoded by MCKEEP_10315.
- NADH + H+ + 14-methyl-trans-hexa-dec-2-enoyl-ACP => NAD + 14-methyl-hexa-decanoyl-ACP in the cytosol. 14-methyl-trans-hexa-dec-2-enoyl-ACP:NAD+ oxidoreductase (A-specific) (EC 1.3.1.0), encoded by MCKEEP_10255.
- H2O + Adenosine 3-5-bisphosphate => Phosphate + AMP in the cytosol. Adenosine 3',5'-bisphosphate 3'-phosphohydrolase (EC 3.1.3.7), encoded by MCKEEP_15580 or MCKEEP_09090.
- NADH + H2O2 + H+ => 2 H2O + NAD in the cytosol. NADH:hydrogen-peroxide oxidoreductase (EC 1.11.1.1), encoded by MCKEEP_03560 and MCKEEP_03560 and MCKEEP_03565.
- ATP + CoA + hexadecenoate => PPi + AMP + Hexadecenoyl-CoA in the cytosol. fatty-acid--CoA ligase (hexadecenoate), peroxisomal, encoded by MCKEEP_00055 or MCKEEP_03395 or MCKEEP_07920 or MCKEEP_16010 or MCKEEP_19305.
- ATP + 1-Deoxy-D-xylulose => ADP + H+ + 1-deoxy-D-xylulose5-phosphate in the cytosol. 1-Deoxy-D-xylulose kinase (EC 2.7.1.-), encoded by MCKEEP_17475.
- NADPH + H+ + 11-methyl-3-oxo-dodecanoyl-ACP <=> NADP + 11-methyl-3-hydroxy-dodecanoyl-ACP in the cytosol. 11-methyl-3-oxo-dodecanoyl-ACP:NADP+ oxidoreductase (EC 1.1.1.0), encoded by MCKEEP_01290 or MCKEEP_20755.
- 11-methyl-3-hydroxy-dodecanoyl-ACP <=> H2O + 11-methyl-trans-dodec-2-enoyl-ACP in the cytosol. 11-methyl-3-hydroxy-dodecanoyl-ACP hydro-lyase (EC 4.2.1.0), encoded by MCKEEP_10315.
- NADH + H+ + 11-methyl-trans-dodec-2-enoyl-ACP => NAD + 11-methyl-dodecanoyl-ACP in the cytosol. 11-methyl-trans-dodec-2-enoyl-ACP:NAD+ oxidoreductase (A-specific) (EC 1.3.1.0), encoded by MCKEEP_10255.
- NADPH + H+ + 15-methyl-3-oxo-hexa-decanoyl-ACP <=> NADP + 15-methyl-3-hydroxy-hexa-decanoyl-ACP in the cytosol. 15-methyl-3-oxo-hexa-decanoyl-ACP:NADP+ oxidoreductase (EC 1.1.1.0), encoded by MCKEEP_01290 or MCKEEP_20755.
- 15-methyl-3-hydroxy-hexa-decanoyl-ACP <=> H2O + 15-methyl-trans-hexa-dec-2-enoyl-ACP in the cytosol. 15-methyl-3-hydroxy-hexa-decanoyl-ACP hydro-lyase (EC 4.2.1.0), encoded by MCKEEP_10315.
- NADH + H+ + 15-methyl-trans-hexa-dec-2-enoyl-ACP => NAD + 15-methyl-hexa-decanoyl-ACP in the cytosol. 15-methyl-trans-hexa-dec-2-enoyl-ACP:NAD+ oxidoreductase (A-specific) (EC 1.3.1.0), encoded by MCKEEP_10255.
- H+ + Octadecenoyl-ACP + 1-octadec-11-enoyl-sn-glycerol 3-phosphate => ACP + 1,2-dioctadec-11-enoyl-sn-glycerol 3-phosphate in the cytosol. 1-octadec-7-enoyl-sn-glycerol 3-phosphate O-acyltransferase (n-C18:1) (EC 2.3.1.51), encoded by MCKEEP_11625 or MCKEEP_14915.
- CTP + 1,2-dioctadec-11-enoyl-sn-glycerol 3-phosphate => PPi + H+ + CDP-1,2-dioctadec-11-enoylglycerol in the cytosol. CDP-diacylglycerol synthetase (n-C18:1) (EC 2.7.7.41), encoded by MCKEEP_09390 or MCKEEP_11630.
- H2O + Dianteisopentadecanoylphosphatidylglycerophosphate => Phosphate + H+ + Dianteisopentadecanoylphosphatidylglycerol in the cytosol. anteisopentadecanoyl-Phosphatidylglycerophosphate phosphohydrolase (EC 3.1.3.27), encoded by MCKEEP_21810.
- CTP + 1,2-dianteisoheptadecanoyl-sn-glycerol 3-phosphate => PPi + H+ + CDP-1,2-dianteisoheptadecanoylglycerol in the cytosol. anteisoheptadecanoyl-phosphatidate cytidylyltransferase (EC 2.7.7.41), encoded by MCKEEP_09390 or MCKEEP_11630.
- R-3-Hydroxyoctadecanoyl-acyl-carrierprotein- <=> H2O + trans-octadec-2-enoyl-[acyl-carrier protein] in the cytosol. 3-hydroxyacyl-[acyl-carrier-protein] dehydratase (n-C18:0) (EC 4.2.1.61), encoded by MCKEEP_10315.
- NADH + H+ + trans-octadec-2-enoyl-[acyl-carrier protein] <=> NAD + Octadecanoyl-ACP in the cytosol. enoyl-[acyl-carrier-protein] reductase (NADH) (n-C18:0) (EC 1.3.1.9), encoded by MCKEEP_10255.
- H2O + Dianteisoheptadecanoylphosphatidylglycerophosphate => Phosphate + H+ + Dianteisoheptadecanoylphosphatidylglycerol in the cytosol. anteisoheptadecanoyl-Phosphatidylglycerophosphate phosphohydrolase (EC 3.1.3.27), encoded by MCKEEP_21810.
- 45 UDPglucuronate + 45 UDP-N-acetyl-D-galactosamine <=> 45 UDP + 45 UMP + teichuronic acid (GlcA + GalNac, 45 repeating unit) in the cytosol. teichuronic acid (n=45), unlinked, GalNAc-GlcA repeated, encoded by MCKEEP_16785 and MCKEEP_07100.
- ALCTT <=> 2-Oxo-3-hydroxyisovalerate in the cytosol. 2-Acetolactate methylmutase (EC 5.4.99.3), encoded by MCKEEP_12480 or MCKEEP_24180.
- H2O + Phosphatidylglycerophosphate ditetradecanoyl => Phosphate + H+ + Phosphatidylglycerol ditetradecanoyl in the cytosol. phosphatidylglycerol phosphate phosphatase (n-C14:0) (EC 3.1.3.27), encoded by MCKEEP_21810.
- hexadecanoyl-acp + Malonyl-acyl-carrierprotein- => CO2 + ACP + 3-Oxooctodecanoyl-ACP in the cytosol. 3-Oxooctodecanoyl-ACP:malonyl-[acyl-carrier-protein] C-acyltransferase (decarboxylating) (EC 2.3.1.0), encoded by MCKEEP_06995.
- NADPH + H+ + 3-Oxooctodecanoyl-ACP <=> NADP + 3-Hydroxyoctodecanoyl-ACP in the cytosol. 3-Hydroxyoctodecanoyl-ACP:NADP+ oxidoreductase (EC 1.1.1.0), encoded by MCKEEP_01290 or MCKEEP_20755 or MCKEEP_01290 or MCKEEP_00225 or MCKEEP_11830.
- 3-Hydroxyoctodecanoyl-ACP <=> H2O + trans-Octodec-2-enoyl-ACP in the cytosol. trans-Octodec-2-enoyl-ACP hydro-lyase (EC 4.2.1.0), encoded by MCKEEP_10315.
- NADH + H+ + trans-Octodec-2-enoyl-ACP => NAD + Octodecanoyl-ACP in the cytosol. trans-Octodec-2-enoyl-ACP:NAD+ oxidoreductase (A-specific) (EC 1.3.1.0), encoded by MCKEEP_10255.
- NADPH + H+ + 9-methyl-3-oxo-decanoyl-ACP <=> NADP + 9-methyl-3-hydroxy-decanoyl-ACP in the cytosol. 9-methyl-3-oxo-decanoyl-ACP:NADP+ oxidoreductase (EC 1.1.1.0), encoded by MCKEEP_01290 or MCKEEP_20755.
- 0.516638 dATP + 0.516638 dCTP + 0.516638 dGTP + 0.516638 TTP => DNA + 2.06655 PPi in the cytosol. DNA synthesis, encoded by MCKEEP_20810 and MCKEEP_21295 and MCKEEP_07445 and MCKEEP_01115 and MCKEEP_08970 and MCKEEP_18095 and MCKEEP_00005 and (MCKEEP_16140 or MCKEEP_21680) and MCKEEP_00315 and (MCKEEP_03690 or MCKEEP_10795) and MCKEEP_22255 and MCKEEP_03115 and (MCKEEP_08970 or MCKEEP_10635 or MCKEEP_12395 or MCKEEP_14155 or MCKEEP_15395 or MCKEEP_16740 or MCKEEP_19665) and MCKEEP_18170.
- ATP + CoA + fa1 => PPi + AMP + fa1coa in the cytosol. FACOAL140(ISO) (EC 6.2.1.3), encoded by MCKEEP_00055 or MCKEEP_03395 or MCKEEP_07920 or MCKEEP_16010 or MCKEEP_19305.
- H2O + Phosphatidylglycerophosphate didodecanoyl => Phosphate + H+ + Phosphatidylglycerol didodecanoyl in the cytosol. phosphatidylglycerol phosphate phosphatase (n-C14:0) (EC 3.1.3.27), encoded by MCKEEP_21810.
- H2O + Diisotetradecanoylphosphatidylglycerophosphate => Phosphate + H+ + Diisotetradecanoylphosphatidylglycerol in the cytosol. isotetradecanoyl-Phosphatidylglycerophosphate phosphohydrolase (EC 3.1.3.27), encoded by MCKEEP_21810.
- CTP + 1,2-dihexadecanoyl-sn-glycerol 3-phosphate => PPi + H+ + CDP-1,2-dihexadecanoylglycerol in the cytosol. CDP-diacylglycerol synthetase (n-C16:0) (EC 2.7.7.41), encoded by MCKEEP_09390 or MCKEEP_11630.
- NADH + H+ + 9-methyl-trans-dec-2-enoyl-ACP => NAD + 9-methyl-decanoyl-ACP in the cytosol. 9-methyl-trans-dec-2-enoyl-ACP:NAD+ oxidoreductase (A-specific) (EC 1.3.1.0), encoded by MCKEEP_10255.
- Isopentenyldiphosphate + pendp => PPi + H+ + all-trans-Hexaprenyl diphosphate in the cytosol. PPTT (EC 2.5.1.-, 2.5.1.33), encoded by MCKEEP_05735.
- Isopentenyldiphosphate + all-trans-Hexaprenyl diphosphate => PPi + H+ + all-trans-Heptaprenyl diphosphate in the cytosol. trans-hexaprenyltranstransferase (EC 2.5.1.-, 2.5.1.30), encoded by MCKEEP_05735.
- Isopentenyldiphosphate + all-trans-Heptaprenyl diphosphate => PPi + H+ + Farnesylfarnesylgeraniol in the cytosol. rxn12008 (EC 2.5.1.-), encoded by MCKEEP_05735.
- NADH + H+ + 4-methyl-trans-pent-2-enoyl-ACP => NAD + 4-methyl-pentanoyl-ACP in the cytosol. 4-methyl-trans-pent-2-enoyl-ACP:NAD+ oxidoreductase (A-specific) (EC 1.3.1.0), encoded by MCKEEP_10255.
- NADH + H+ + 12-methyl-trans-tridec-2-enoyl-ACP => NAD + 12-methyl-tridecanoyl-ACP in the cytosol. 12-methyl-trans-tridec-2-enoyl-ACP:NAD+ oxidoreductase (A-specific) (EC 1.3.1.0), encoded by MCKEEP_10255.
- H2O + Glycerone-phosphate => Phosphate + Glycerone in the cytosol. Glycerone phosphate phosphohydrolase (alkaline optimum) (EC 3.1.3.1, 3.1.3.2), encoded by MCKEEP_01635 or MCKEEP_05035 or MCKEEP_09050 or MCKEEP_11270 or MCKEEP_13495.
- ATP + CoA + fa11 => PPi + AMP + fa11coa in the cytosol. FACOAL170(ISO) (EC 6.2.1.3), encoded by MCKEEP_00055 or MCKEEP_03395 or MCKEEP_07920 or MCKEEP_16010 or MCKEEP_19305.
- ATP + CoA + fa3 => PPi + AMP + fa3coa in the cytosol. FACOAL150(ISO) (EC 6.2.1.3), encoded by MCKEEP_00055 or MCKEEP_03395 or MCKEEP_07920 or MCKEEP_16010 or MCKEEP_19305.
- CTP + 1,2-diisopentadecanoyl-sn-glycerol 3-phosphate => PPi + H+ + CDP-1,2-diisopentadecanoylglycerol in the cytosol. isopentadecanoyl-phosphatidate cytidylyltransferase (EC 2.7.7.41), encoded by MCKEEP_09390 or MCKEEP_11630.
- NAD + Dihydrolipoamide <=> NADH + H+ + Lipoamide in the cytosol. Dihydrolipoamide:NAD+ oxidoreductase (EC 1.8.1.4), encoded by MCKEEP_05410 or MCKEEP_15075 or MCKEEP_03135 or MCKEEP_21900.
- H2O + three disacharide linked murein units (tetrapeptide crosslinked tetrapeptide (A2pm->D-ala) & tetrapeptide corsslinked tetrapeptide (A2pm->D-ala)) (middle of chain) <=> three disacharide linked murein units (tetrapeptide crosslinked tetrapeptide (A2pm->D-ala), one uncrosslinked tetrapaptide) (middle of chain) in the cytosol. murein D,D-endopeptidase (murein4px4px4p) (periplasm), encoded by MCKEEP_05420.
- NADPH + H+ + 6-methyl-3-oxo-heptanoyl-ACP <=> NADP + 6-methyl-3-hydroxy-heptanoyl-ACP in the cytosol. 6-methyl-3-oxo-heptanoyl-ACP:NADP+ oxidoreductase (EC 1.1.1.0), encoded by MCKEEP_01290 or MCKEEP_20755.
- NADH + H+ + 8-methyl-trans-non-2-enoyl-ACP => NAD + 8-methyl-nonanoyl-ACP in the cytosol. 8-methyl-trans-non-2-enoyl-ACP:NAD+ oxidoreductase (A-specific) (EC 1.3.1.0), encoded by MCKEEP_10255.
- ATP + NH3 + Undecaprenyl-diphospho-N-acetylmuramoyl--N-acetylglucosamine-L-ala-D-glu-meso-2-6-diaminopimeloyl-D-ala-D-ala => ADP + Phosphate + H+ + Undecaprenyl-diphospho-N-acetylmuramoyl-(N-acetylglucosamine)-L-alanyl-D-glutaminyl-meso-2,6-diaminopimeloyl-D-alanyl-D-alanine in the cytosol. Undecaprenyl-diphospho-N-acetylmuramoyl-(N-acetylglucosamine)- (EC 6.3.1.2), encoded by MCKEEP_17430.
- Undecaprenyl-diphospho-N-acetylmuramoyl--N-acetylglucosamine-L-ala-D-glu-meso-2-6-diaminopimeloyl-D-ala-D-ala + Peptidoglycan polymer (n-1 subunits) <=> Bactoprenyl diphosphate + Peptidoglycan polymer (n subunits) in the cytosol. Peptidoglycan subunit synthesis, encoded by MCKEEP_02370 or MCKEEP_14600.
- 0.400316 CTP + 0.645033 GTP + 0.432248 UTP + 0.524271 ATP => mRNA + 2.00187 PPi in the cytosol. mRNA synthesis, encoded by (MCKEEP_02990 or MCKEEP_02995) and MCKEEP_07365 and MCKEEP_02825 and MCKEEP_20525 and MCKEEP_05670 and MCKEEP_23910 and MCKEEP_05570.
- (R)-3-hydroxy-cis-myristol-7-eoyl-[acyl-carrier protein] <=> H2O + trans-3-cis-7-myristoleoyl-[acyl-carrier protein] in the cytosol. 3-hydroxyacyl-[acyl-carrier-protein] dehydratase (n-C14:1) (EC 4.2.1.61), encoded by MCKEEP_10315.
- NADPH + H+ + 8-methyl-3-oxo-decanoyl-ACP <=> NADP + 8-methyl-3-hydroxy-decanoyl-ACP in the cytosol. 8-methyl-3-oxo-decanoyl-ACP:NADP+ oxidoreductase (EC 1.1.1.0), encoded by MCKEEP_01290 or MCKEEP_20755.
- H2O + Acetamide => NH3 + Acetate in the cytosol. Acetamide amidohydrolase (EC 3.5.1.4), encoded by MCKEEP_17980.
- NADPH + H+ + 4-methyl-3-oxo-hexanoyl-ACP <=> NADP + 4-methyl-3-hydroxy-hexanoyl-ACP in the cytosol. 4-methyl-3-oxo-hexanoyl-ACP:NADP+ oxidoreductase (EC 1.1.1.0), encoded by MCKEEP_01290 or MCKEEP_20755.
- 4-methyl-3-hydroxy-hexanoyl-ACP <=> H2O + 4-methyl-trans-hex-2-enoyl-ACP in the cytosol. 4-methyl-3-hydroxy-hexanoyl-ACP hydro-lyase (EC 4.2.1.0), encoded by MCKEEP_10315.
- NADH + H+ + 4-methyl-trans-hex-2-enoyl-ACP => NAD + 4-methyl-hexanoyl-ACP in the cytosol. 4-methyl-trans-hex-2-enoyl-ACP:NAD+ oxidoreductase (A-specific) (EC 1.3.1.0), encoded by MCKEEP_10255.
- H2O + Phosphatidylglycerophosphate dihexadecanoyl => Phosphate + H+ + Phosphatidylglycerol dihexadecanoyl in the cytosol. phosphatidylglycerol phosphate phosphatase (n-C16:0) (EC 3.1.3.27), encoded by MCKEEP_21810.
- H2O + Phosphatidylglycerophosphate dioctadec-11-enoyl => Phosphate + H+ + Phosphatidylglycerol dioctadec-11-enoyl in the cytosol. phosphatidylglycerol phosphate phosphatase (n-C18:1) (EC 3.1.3.27), encoded by MCKEEP_21810.
- NADP + Protein dithiol <=> NADPH + H+ + Protein disulfide in the cytosol. protein-dithiol:NADP+ oxidoreductase (EC 1.8.1.8), encoded by MCKEEP_14705 or MCKEEP_18715.
- H2O + Cystathionine => NH3 + Pyruvate + Homocysteine in the cytosol. Cystathionine L-homocysteine-lyase (deaminating) (EC 4.4.1.8), encoded by MCKEEP_09815 or MCKEEP_21015.
- Pyruvate + UTP => UDP + Phosphoenolpyruvate + H+ in the cytosol. UTP:pyruvate 2-O-phosphotransferase (EC 2.7.1.40), encoded by MCKEEP_03850.
- Pyruvate + CTP => Phosphoenolpyruvate + H+ + CDP in the cytosol. CTP:pyruvate 2-O-phosphotransferase (EC 2.7.1.40), encoded by MCKEEP_03850.
- H2O + Diisopentadecanoylphosphatidylglycerophosphate => Phosphate + H+ + Diisopentadecanoylphosphatidylglycerol in the cytosol. isopentadecanoyl-Phosphatidylglycerophosphate phosphohydrolase (EC 3.1.3.27), encoded by MCKEEP_21810.
- H2O + NAD + AIR <=> NADH + 2 Formate + 4 H+ + 4-Amino-5-phosphomethyl-2-methylpyrimidine in the cytosol. 4-amino-2-methyl-5-phosphomethylpyrimidine synthetase, encoded by MCKEEP_19435.
- Formate + 2 H+ + Oxidized-Factor-F420 <=> CO2 + Reduced-Factor-F420 in the cytosol. [c0] (EC 1.17.98.3), encoded by MCKEEP_13555.
- CTP + 1,2-diisoheptadecanoyl-sn-glycerol 3-phosphate => PPi + H+ + CDP-1,2-diisoheptadecanoylglycerol in the cytosol. isoheptadecanoyl-phosphatidate cytidylyltransferase (EC 2.7.7.41), encoded by MCKEEP_09390 or MCKEEP_11630.
- NADPH + H+ + 10-methyl-3-oxo-dodecanoyl-ACP <=> NADP + 10-methyl-3-hydroxy-dodecanoyl-ACP in the cytosol. 10-methyl-3-oxo-dodecanoyl-ACP:NADP+ oxidoreductase (EC 1.1.1.0), encoded by MCKEEP_01290 or MCKEEP_20755.
- 10-methyl-3-hydroxy-dodecanoyl-ACP <=> H2O + 10-methyl-trans-dodec-2-enoyl-ACP in the cytosol. 10-methyl-3-hydroxy-dodecanoyl-ACP hydro-lyase (EC 4.2.1.0), encoded by MCKEEP_10315.
- NADH + H+ + 10-methyl-trans-dodec-2-enoyl-ACP => NAD + 10-methyl-dodecanoyl-ACP in the cytosol. 10-methyl-trans-dodec-2-enoyl-ACP:NAD+ oxidoreductase (A-specific) (EC 1.3.1.0), encoded by MCKEEP_10255.
- NADPH + H+ + 12-methyl-3-oxo-tridecanoyl-ACP <=> NADP + 12-methyl-3-hydroxy-tridecanoyl-ACP in the cytosol. 12-methyl-3-oxo-tridecanoyl-ACP:NADP+ oxidoreductase (EC 1.1.1.0), encoded by MCKEEP_01290 or MCKEEP_20755.
- ATP + PPi + H+ <=> ADP + Triphosphate in the cytosol. polyphosphate kinase (EC 2.7.4.1), encoded by MCKEEP_23535.
- AMP + Triphosphate <=> ADP + PPi in the cytosol. adenylate kinase (Inorganic triphosphate), encoded by MCKEEP_11400.
- 2 ATP + Reduced-Flavoproteins + 2 Cbi(II) <=> 3 H+ + 2 Triphosphate + 2 Adenosyl cobinamide + Oxidized-Flavoproteins in the cytosol. [c0] (EC 2.5.1.17), encoded by MCKEEP_03250.
- ATP + CoA + octadecenoate => PPi + AMP + Octadecenoyl-CoA in the cytosol. fatty-acid--CoA ligase (octadecenoate), encoded by MCKEEP_00055 or MCKEEP_03395 or MCKEEP_07920 or MCKEEP_16010 or MCKEEP_19305.
- H2O + TTP => PPi + 2 H+ + dTMP in the cytosol. Nucleoside triphosphate pyrophosphorylase (dttp) (EC 3.6.1.-), encoded by MCKEEP_11160.
- NAD + 4-(Phosphonooxy)-threonine => NADH + CO2 + 3-Amino-2-oxopropyl phosphate in the cytosol. 4-(phosphonooxy)threonine:NAD oxidoreductase (EC 1.1.1.262), encoded by MCKEEP_11325.
- Isopentenyldiphosphate + trans,trans,cis-Geranylgeranyl diphosphate => PPi + H+ + ditrans,dicis-Pentaprenyl diphosphate in the cytosol. trans,trans,cis-geranylgeranyl-diphosphate:isopentenyl-diphosphategeranylgeranylcistransferase (EC 2.5.1.-, 2.5.1.31), encoded by MCKEEP_01540.
- Isopentenyldiphosphate + ditrans,dicis-Pentaprenyl diphosphate => PPi + H+ + ditrans,tricis-Hexaprenyl diphosphate in the cytosol. ditrans,dicis-pentaprenyl-diphosphate:isopentenyl-diphosphatepentaprenylcistransferase (EC 2.5.1.-, 2.5.1.31), encoded by MCKEEP_01540.
- Isopentenyldiphosphate + ditrans,tricis-Hexaprenyl diphosphate => PPi + H+ + ditrans,tetracis-Heptaprenyl diphosphate in the cytosol. ditrans,tricis-hexaprenyl-diphosphate:isopentenyl-diphosphatehexaprenylcistransferase (EC 2.5.1.-, 2.5.1.31), encoded by MCKEEP_01540.
- Isopentenyldiphosphate + ditrans,tetracis-Heptaprenyl diphosphate => PPi + H+ + ditrans,pentacis-Octaprenyl diphosphate in the cytosol. ditrans,tetracis-heptaprenyl-diphosphate:isopentenyl-diphosphateheptaprenylcistransferase (EC 2.5.1.-, 2.5.1.31), encoded by MCKEEP_01540.
- Isopentenyldiphosphate + ditrans,pentacis-Octaprenyl diphosphate => PPi + H+ + ditrans,hexacis-Nonaprenyl diphosphate in the cytosol. ditrans,pentacis-octaprenyl-diphosphate:isopentenyl-diphosphateoctaprenylcistransferase (EC 2.5.1.-, 2.5.1.31), encoded by MCKEEP_01540.
- Isopentenyldiphosphate + ditrans,hexacis-Nonaprenyl diphosphate => PPi + H+ + all trans Decaprenyl diphosphate in the cytosol. ditrans,hexacis-nonaprenyl-diphosphate:isopentenyl-diphosphatenonaprenylcistransferase (EC 2.5.1.-, 2.5.1.31), encoded by MCKEEP_01540.
- Isopentenyldiphosphate + all trans Decaprenyl diphosphate => PPi + H+ + Bactoprenyl diphosphate in the cytosol. di-trans,poly-cis-decaprenyl-diphosphate:isopentenyl-diphosphate undecaprenylcistransferase (EC 2.5.1.-, 2.5.1.31), encoded by MCKEEP_01540.
- L-Lactate + DsrC-disulfide-form => DsrC-L-Cysteine + Pyruvate in the cytosol. sul00008_c, encoded by MCKEEP_11600 and MCKEEP_11595.
- H2O + 5-Hydroxyisourate => CO2 + H+ + (R)-Allantoin in the cytosol. rxn04132, no gene assigned.
- H2O + ATP + H+ => NH3 + ITP in the cytosol. ATP aminohydrolase (EC 3.5.4.18), no gene assigned.
- H2O + 5-Hydroxyisourate => CO2 + H+ + Allantoin in the cytosol. rxn04133, no gene assigned.
- NH3 + Glyoxalate => H2O + Iminoglycine in the cytosol. RXN-13329, no gene assigned.
- Enterobactin + fe3 <=> Fe-enterochlin in the extracellular. enterobactin Fe(III) binding (spontaneous), no gene assigned.
- NADH + H+ + 2-C-methyl-D-erythritol2-4-cyclodiphosphate => H2O + NAD + 1-Hydroxy-2-methyl-2-butenyl 4-diphosphate in the cytosol. 2C-methyl-D-erythritol 2,4 cyclodiphosphate dehydratase, no gene assigned.
- ATP + H2CO3 + AIR => ADP + Phosphate + H+ + 5'-Phosphoribosyl-4-carboxy-5-aminoimidazole in the cytosol. NCAIR synthetase and NCAIR mutase, no gene assigned.
- NADH + H+ + 2-(sulfomethyl)thiazolidine-4-carboxylic acid => NAD + sulfoethylcysteine in the cytosol. sulfoethylcysteine synthase, no gene assigned.
- H2O + 2 NADP + p-hydroxyphenylpyruvate + 4--1-D-Ribitylamino-5-aminouracil => 7,8-didemethyl-8-hydroxy-5-deazariboflavin + 2 NADPH + NH3 + 2 H+ + Oxalate in the cytosol. 7,8-didemethyl-8-hydroxy-5-deazariboflavin synthetase, no gene assigned.
- Glycerate + Pimeloyl-CoA => 2-oxooctanedioic acid + H2O + Acetyl-CoA in the cytosol. alpha-ketosubmerate:CoA ligase, no gene assigned.
- Acetyl-CoA + Spermidine => CoA + H+ + N8-Acetylspermidine in the cytosol. Spermidine acetyltransferase (N8) (EC 2.3.1.57), encoded by MCKEEP_17010.
- Acetyl-CoA + Carboxybiotin-carboxyl-carrier protein => Malonyl-CoA + Holo-[carboxylase] in the cytosol. Acetyl-CoA:carbon-dioxide ligase (ADP-forming) (EC 6.4.1.2), encoded by (MCKEEP_21410 or MCKEEP_23315) and (MCKEEP_21410 or MCKEEP_23315).
- ATP + H2CO3 + Holo-[carboxylase] => ADP + Phosphate + H+ + Carboxybiotin-carboxyl-carrier protein in the cytosol. biotin-carboxyl-carrier-protein:carbon-dioxide ligase (ADP-forming) (EC 6.3.4.14), encoded by (MCKEEP_21400 or MCKEEP_23310) and MCKEEP_23305.
- Acetyl-CoA + Maltose => CoA + Acetyl-maltose in the cytosol. Acetyl-CoA:maltose O-acetyltransferase (EC 2.3.1.79), encoded by MCKEEP_01725 or MCKEEP_21000.
- H+ + 2-oxooctanedioic acid => CO2 + 7-oxoheptanoic acid in the cytosol. alpha-ketosubmerate decarboxylase, no gene assigned.
- GTP + L-Lactate => GDP + H+ + 2-phospho-L-lactate in the cytosol. 2-phospho-L-lactate synthase, no gene assigned.
- 2-phospho-L-lactate + GTP => lactyl-(2)-diphospho-(5')-guanosine + PPi in the cytosol. LPPG synthetase, no gene assigned.
- 2 H+ + 2 Cytochrome c2+ + Tetrathionate => 2 Cytochrome c3+ + 2 H2S2O3 in the cytosol. Thiosulfate:ferricytochrome-c oxidoreductase (EC 1.8.2.2), no gene assigned.
- NADH + H+ + Menaquinone 8 => NAD + Menaquinol 8 in the cytosol. NADH dehydrogenase (menaquinone-8 & 0 protons) (EC 1.6.5.3), encoded by MCKEEP_02245 or MCKEEP_21875.
- Fumarate + Menaquinol 8 <=> Succinate + Menaquinone 8 in the cytosol. fumarate reductase (EC 1.3.99.1), encoded by MCKEEP_04420 and MCKEEP_04425.
- Fumarate + 2-Demethylmenaquinol 8 <=> Succinate + 2-Demethylmenaquinone 8 in the cytosol. fumarate reductase (EC 1.3.99.1), encoded by MCKEEP_04420 and MCKEEP_04425.
- NADH + H+ + 2-Demethylmenaquinone 8 => NAD + 2-Demethylmenaquinol 8 in the cytosol. quinone reductase (EC 1.6.5.2, 1.6.5.3), encoded by MCKEEP_02245 or MCKEEP_21875.
- S-Dihydroorotate + Menaquinone 8 => Orotate + Menaquinol 8 in the cytosol. dihydroorotic acid (menaquinone-8) (EC 1.3.3.1), encoded by MCKEEP_18105.
- CoA + Indolepyruvate + Oxidizedferredoxin <=> CO2 + S-2-(Indol-3-yl)acetyl-CoA + Reducedferredoxin in the cytosol. 3-(indol-3-yl)pyruvate:ferredoxin oxidoreductase (decarboxylating,CoA-indole-acetylating) (EC 1.2.7.8), encoded by MCKEEP_15680 and MCKEEP_15675.
- 2 H+ + 2 Reducedferredoxin <=> 2 Oxidizedferredoxin + H2 in the cytosol. hydrogen:ferredoxin oxidoreductase (EC 1.12.7.2, 1.12.99.-), encoded by MCKEEP_14425.